# Sulfur cycle - Python bivittatus (Burmese python)
KEGG pathway pbi01320
Organism: Python bivittatus (Burmese python) (Eukaryotes > Animals > Reptiles > Squamata)
Derived from the reference map by orthology, which does not show that the pathway is active here.
Class: Pathway map

Sulfur is one of the six most common chemical elements CHNOPS that constitute living organisms. This map shows a biogeochemical cycle of sulfur compounds and how different microorganisms are responsible for chemical transformations under different environments including atmospheric, hydrospheric and lithospheric environments. Details of chemical reactions and responsible enzymes are shown in map00920 for Sulfur metabolism. Here chemical transformations are represented by KEGG modules, including sulfur reduction from elemental sulfur to hydrogen sulfide by sulfur-reducing bacteria and archaea, sulfide oxidation from hydrogen sulfide to elemental sulfur by sulfur-oxidizing phototrophs, sulfur oxidataion from thiosulfate to sulfate by sulfur-oxidizing chemotrophs, dissimilatory sulfate reduction by sulfate-reducing bacteria and archaea, and assimilatory sulfate reduction by both prokaryotes and eukaryotes excluding animals.

Reactions
Sulfate => Adenylyl sulfate. ATP + Sulfate <=> Diphosphate + Adenylyl sulfate (R00529, EC 2.7.7.4). Catalysed by 3'-phosphoadenosine 5'-phosphosulfate synthase: PAPSS1 (103051430), PAPSS2 (103063318).
Adenylyl sulfate => 3'-Phosphoadenylyl sulfate. ATP + Adenylyl sulfate <=> ADP + 3'-Phosphoadenylyl sulfate (R00509, EC 2.7.1.25). Catalysed by 3'-phosphoadenosine 5'-phosphosulfate synthase: PAPSS1, PAPSS2.
